Generic genome-scale metabolic model of Homo sapiens (QuantitativeBiology/ai-hackathon-humangem): Glycerophospholipid metabolism
Organism: Homo sapiens
103 reactions and 108 genes.

1. Phosphatidate Cytidylyltransferase, EC 2.7.7.41
   CTP + H+ + phosphatidate-LD-PI pool -> CDP-diacylglycerol-LD-PI pool + PPi  (mitochondria)
   Genes: CDS2 or CDS1

2. Diacylglycerol Phosphate Kinase (Homo Sapiens), EC 2.7.1.107
   1,2-diacylglycerol-LD-TAG pool + ATP <-> ADP + H+ + phosphatidate-LD-TAG pool  (nucleus)
   Genes: DGKZ or DGKI

3. ATP:glycerol 3-phosphotransferase, EC 2.7.1.30
   ATP + glycerol -> ADP + H+ + sn-glycerol-3-phosphate  (mitochondria)
   Genes: GK5 or GK2 or GK or GK3
   Evidence: PMID 6316940

4. acyl-CoA:sn-glycerol-3-phosphate 1-O-acyltransferase, EC 2.3.1.15
   sn-glycerol-3-phosphate + acyl-CoA pool -> CoA + 1-acylglycerol-3P pool  (mitochondria)
   Genes: GPAM or GPAT3 or GPAT4 or GPAT2
   Evidence: PMID 12573444, 17170135, 17389595

5. acyl-CoA:1-acyl-sn-glycerol-3-phosphate 2-O-acyltransferase, EC 2.3.1.51
   1-acylglycerol-3P pool + acyl-CoA pool -> CoA + phosphatidate-CL pool  (mitochondria)
   Genes: ABHD5 or AGPAT4 or MBOAT2 or AGPAT5 or AGPAT3 or AGPAT2 or MBOAT1 or LCLAT1 or AGPAT1
   Evidence: PMID 16620771

6. phosphatidate cytidylyltransferase (CTP), EC 2.7.7.41
   CTP + H+ + phosphatidate-CL pool -> CDP-diacylglycerol-CL pool + PPi  (mitochondria)
   Genes: CDS2 or CDS1
   Evidence: PMID 1330695, 9115637

7. phosphatidylglycerophosphate synthase (CDP-diacylglycerol-CL pool), EC 2.7.8.5
   CDP-diacylglycerol-CL pool + sn-glycerol-3-phosphate -> CMP + H+ + PGP-CL pool  (mitochondria)
   Genes: PGS1
   Evidence: PMID 10799718, 12531542, 566612

8. phosphatidylglycerophosphatase (PGP-CL pool), EC 3.1.3.27
   H2O + PGP-CL pool -> PG-CL pool + Pi  (mitochondria)
   Evidence: PMID 10799718, 12531542, 566612

9. CDP-diacylglycerol:phosphatidylglycerol 3-phosphatidyltransferase, EC 2.7.8.-
   CDP-diacylglycerol-CL pool + PG-CL pool -> CL pool + CMP + H+  (mitochondria)
   Genes: CRLS1
   Evidence: PMID 10799718, 12531542, 1550861, 566612, 7833797

10. sn-Glycerol-3-phosphate:NAD+ 2-oxidoreductase, EC 1.1.1.8
   DHAP + H+ + NADH -> NAD+ + sn-glycerol-3-phosphate  (peroxisome)
   Genes: GPD1L or GPD1
   Evidence: PMID 17045662, 7772607

11. CDPglycerol phosphoglycerohydrolase, EC 3.6.1.16
   CDP-glycerol + H2O <-> CMP + 2 H+ + sn-glycerol-3-phosphate  (cytosol)
   Genes: ADPRM

12. sn-glycerol-3-phosphate:ubiquinone oxidoreductase, EC 1.1.5.3
   sn-glycerol-3-phosphate [cytosol] + ubiquinone [mitochondria] -> DHAP [cytosol] + ubiquinol [mitochondria]
   Genes: GPD2
   Evidence: PMID 11955283, 2115809, 2923620, 3338458, 340460, 8401296, 8549872, 8579375, 9171333, 9244403, 9559543

13. Alkaline Phosphatase, EC 3.1.3.1
   DHAP + H2O -> glycerone + Pi  (cytosol)
   Genes: ALPL or ALPP or ALPG or ALPI
   Evidence: PMID 3042787

14. sn-Glycerol-3-phosphate:NAD+ 2-oxidoreductase, EC 1.1.1.8
   DHAP + H+ + NADH -> NAD+ + sn-glycerol-3-phosphate  (cytosol)
   Genes: GPD1L or GPD1
   Evidence: PMID 16460752, 17045662, 7772607

15. Phosphatidyl-CMP: Glycerophosphate Phosphatidyltransferase, EC 2.7.8.11
   CDP-diacylglycerol-CL pool + sn-glycerol-3-phosphate -> CMP + H+ + PGP-CL pool  (cytosol)
   Evidence: PMID 10799718

16. Phosphatidylglycerol Phosphate Phosphatase (Homo Sapiens), EC 3.1.3.27
   H2O + PGP-CL pool -> PG-CL pool + Pi  (cytosol)
   Genes: PTPMT1
   Evidence: PMID 10799718

17. Cardiolipin Synthase (Homo Sapiens), EC 2.3.1.21
   CDP-diacylglycerol-CL pool + PG-CL pool -> CL pool + CMP + H+  (cytosol)
   Evidence: PMID 10799718

18. acyl-CoA:1-acyl-sn-glycerol-3-phosphate 2-O-acyltransferase, EC 2.3.1.51
   1-acylglycerol-3P pool + acyl-CoA pool -> CoA + phosphatidate-LD-PC pool  (cytosol)
   Genes: ABHD5 or AGPAT4 or MBOAT2 or AGPAT5 or AGPAT3 or AGPAT2 or MBOAT1 or LCLAT1 or AGPAT1
   Evidence: PMID 16620771

19. 1,2-diacyl-sn-glycerol 3-phosphate phosphohydrolase, EC 3.1.3.4
   H2O + phosphatidate-LD-PC pool -> 1,2-diacylglycerol-LD-PC pool + Pi  (cytosol)
   Genes: PLPP1 or LPIN2 or PLPPR2 or PLPPR4 or PLPPR3 or LPIN3 or LPIN1 or PLPP2 or PLPP5 or PLPP3 or PLPP4
   Evidence: PMID 8403799, 9370313

20. diacylglycerol cholinephosphotransferase (1,2-diacylglycerol-LD-PC pool), EC 2.7.8.2
   1,2-diacylglycerol-LD-PC pool + CDP-choline -> CMP + H+ + PC-LD pool  (cytosol)
   Genes: CHPT1 or CEPT1
   Evidence: PMID 3029085, 6295501

21. phosphatidylserine synthase (PC-LD pool), EC 2.7.8.29
   PC-LD pool + serine -> choline + PS-LD pool  (cytosol)
   Genes: PTDSS1
   Evidence: PMID 10718344, 10600531

22. ATP:choline phosphotransferase, EC 2.7.1.32
   ATP + choline -> ADP + H+ + phosphocholine  (cytosol)
   Genes: CHKB or CHKA
   Evidence: PMID 11964179, 1618328, 199433, 9370318

23. CTP:choline-phosphate cytidylyltransferase, EC 2.7.7.15
   CTP + H+ + phosphocholine -> CDP-choline + PPi  (cytosol)
   Genes: PCYT1B or PCYT1A
   Evidence: PMID 10480912, 2557076, 8385107, 9593753

24. diacylglycerol cholinephosphotransferase (1,2-diacylglycerol-bile-PC pool), EC 2.7.8.2
   1,2-diacylglycerol-bile-PC pool + CDP-choline -> bile-PC pool + CMP + H+  (cytosol)
   Genes: CHPT1 or CEPT1
   Evidence: PMID 3029085, 6295501

25. Phosphocholine phosphohydrolase, EC 3.1.3.75
   H2O + phosphocholine -> choline + Pi  (cytosol)
   Genes: PHOSPHO1

26. Acetyl-CoA:choline O-acetyltransferase, EC 2.3.1.6
   acetyl-CoA + choline -> acetylcholine + CoA  (cytosol)
   Genes: CHAT

27. Acetylcholine aectylhydrolase, EC 3.1.1.7, 3.1.1.8
   acetylcholine + H2O -> acetate + choline + H+  (cytosol)
   Genes: ACHE or BCHE

28. Phsophatidyl-L-serine carboxy-lyase, EC 4.1.1.65
   H+ + PS-LD pool -> CO2 + PE-LD pool  (cytosol)
   Genes: PISD

29. L-1-phosphatidylethanolamine:L-serine phosphatidyltransferase, EC 2.7.8.29
   PE-LD pool + serine -> ethanolamine + PS-LD pool  (cytosol)
   Genes: PTDSS2
   Evidence: PMID 15052332

30. ethanolamine ammonia-lyase (acetaldehyde-forming), EC 4.3.1.7
   ethanolamine -> acetaldehyde + H+ + NH3  (cytosol)

31. ATP:ethanolamine O-phosphotransferase, EC 2.7.1.82
   ATP + ethanolamine -> ADP + ethanolamine-phosphate + H+  (cytosol)
   Genes: CHKB or CHKA or ETNK1 or ETNK2
   Evidence: PMID 216713, 9370318

32. Phosphoethanolamine phosphohydrolase, EC 3.1.3.75
   ethanolamine-phosphate + H2O -> ethanolamine + Pi  (cytosol)
   Genes: PHOSPHO1
   Evidence: PMID 14983068

33. CTP:ethanolamine-phosphate cytidylyltransferase, EC 2.7.7.14
   CTP + ethanolamine-phosphate + H+ -> CDP-ethanolamine + PPi  (cytosol)
   Genes: PCYT2
   Evidence: PMID 8385107

34. CDPethanolamine:1,2-diacylglycerol ethanolaminephosphotransferase, EC 2.7.8.1
   1,2-diacylglycerol-LD-PE pool + CDP-ethanolamine -> CMP + H+ + PE-LD pool  (cytosol)
   Genes: CEPT1 or SELENOI
   Evidence: PMID 17132865

35. phosphatidylethanolamine phosphatidohydrolase, EC 3.1.4.4
   H2O + PE-LD pool -> ethanolamine + H+ + phosphatidate-LD-PE pool  (cytosol)
   Genes: PLD1 or PLD2
   Evidence: PMID 1869526

36. 1,2-diacyl-sn-glycerol 3-phosphate phosphohydrolase, EC 3.1.3.4
   H2O + phosphatidate-LD-PE pool -> 1,2-diacylglycerol-LD-PE pool + Pi  (cytosol)
   Genes: PLPP1 or LPIN2 or PLPPR2 or PLPPR4 or PLPPR3 or LPIN3 or LPIN1 or PLPP2 or PLPP5 or PLPP3 or PLPP4
   Evidence: PMID 8403799, 9370313

37. phosphatidylethanolamine 2-acylhydrolase, EC 3.1.1.4
   H2O + PE-LD pool -> 1-acyl-PE pool + H+ + fatty acid pool  (cytosol)
   Genes: PLA2G10 or PLA2G3 or PLA2G4C or PLA2G4A or PLA2G2D or PLA2G12A or PLA2G5 or PLA2G2F or PLA2G4D or PLB1 or PLA2G4F or PLA2G1B or PLAAT3 or PLA2G6 or PLA2G4E or PLA2G2A or PLA2G2E or PLA2G4B

38. Acyl-CoA:1-acyl-sn-glycero-3-phosphoethanolamine O-acyltransferase, EC 2.3.1.23
   1-acyl-PE pool + acyl-CoA pool -> CoA + PE-LD pool  (cytosol)
   Genes: LPCAT2 or LPCAT3 or LPGAT1 or LPCAT1 or LPCAT4

39. S-adenosyl-L-methionine:phosphatidylethanolamine N-methyltransferase, EC 2.1.1.17
   PE-LD pool + SAM -> H+ + PE-NME-LD pool + SAH  (cytosol)
   Genes: PEMT

40. S-adenosyl-L-methionine:phosphatidyl-N-methylethanolamine N-methyltransferase, EC 2.1.1.17
   PE-NME-LD pool + SAM -> H+ + PPE-NME2-LD pool + SAH  (cytosol)
   Genes: PEMT
   Evidence: PMID 12431977

41. S-adenosyl-L-methionine:phosphatidyl-N-dimethylethanolamine N-methyltransferase, EC 2.1.1.17
   PPE-NME2-LD pool + SAM -> H+ + PC-LD pool + SAH  (cytosol)
   Genes: PEMT
   Evidence: PMID 12431977

42. phosphatidylcholine phosphatidohydrolase, EC 3.1.4.4
   H2O + PC-LD pool -> choline + H+ + phosphatidate-LD-PC pool  (cytosol)
   Genes: PLD1 or PLD2 or PLD6
   Evidence: PMID 10425394, 10818442, 1869526

43. phosphatidylcholine 2-acylhydrolase, EC 3.1.1.4
   H2O + PC-LD pool -> 2-lysolecithin pool + H+ + fatty acid pool  (cytosol)
   Genes: PLA2G10 or PLA2G3 or PLA2G4C or PLA2G4A or PLA2G2D or PLA2G12A or PLA2G5 or PLA2G2F or PLA2G4D or PLB1 or PLA2G4F or PLA2G1B or PLAAT3 or PLA2G6 or PLA2G4E or PLA2G2A or PLA2G2E or PLA2G4B
   Evidence: PMID 11275266, 14744027, 7356635

44. Acyl-CoA:1-acyl-sn-glycero-3-phosphocholine O-acyltransferase, EC 2.3.1.23
   2-lysolecithin pool + acyl-CoA pool -> CoA + PC-LD pool  (cytosol)
   Genes: LPCAT2 or LPCAT3 or LPCAT1 or LPCAT4

45. Phosphatidylcholine:sterol O-acyltransferase, EC 2.3.1.43
   cholesterol + PC-LD pool -> 2-lysolecithin pool + cholesterol-ester pool  (cytosol)
   Genes: LCAT
   Evidence: PMID 4335615, 4340992, 9829992

46. 1-Acyl-sn-glycero-3-phosphocholine acylhydrolase, EC 3.1.1.5
   2-lysolecithin pool + H2O -> H+ + sn-glycerol-3-PC + fatty acid pool  (cytosol)
   Genes: LYPLA2 or PNPLA6 or PLA2G15 or PLA2G4A or LYPLA1 or PNPLA7 or PNPLA8 or PLB1 or ASPG or CLCF1

47. sn-Glycero-3-phosphocholine glycerophosphohydrolase, EC 3.1.4.2
   H2O + sn-glycerol-3-PC -> choline + H+ + sn-glycerol-3-phosphate  (cytosol)
   Genes: GPCPD1

48. sn-Glycero-3-phosphocholine cholinephosphohydrolase, EC 3.1.4.38
   H2O + sn-glycerol-3-PC -> glycerol + H+ + phosphocholine  (cytosol)
   Genes: ENPP6

49. ATP:glycerol 3-phosphotransferase, EC 2.7.1.30
   ATP + glycerol -> ADP + H+ + sn-glycerol-3-phosphate  (cytosol)
   Genes: GK5 or GK2 or GK or GK3
   Evidence: PMID 15845384, 6316940

50. Glycerophosphocholine Phosphodiesterase, EC 3.1.4.2
   H2O + sn-glycerol-3-PC -> choline + H+ + Glycerol 2-Phosphate  (cytosol)
   Genes: GPCPD1
   Evidence: PMID 182119, 3829393

51. alkyl-glycerone-3-phosphate reduction
   alkyl-glycerone-3-phosphate + 2 H+ + NADPH + fatty acid pool -> 2-acyl-1-alkyl-sn-glycero-3-phosphate + H2O + NADP+  (cytosol)

52. 1-Acyl-sn-glycero-3-phosphoethanolamine aldehydohydrolase, EC 3.1.1.5
   1-acyl-PE pool + H2O -> H+ + sn-glycerol-3-PE + fatty acid pool  (cytosol)
   Genes: LYPLA2 or PNPLA6 or PLA2G15 or PLA2G4A or LYPLA1 or PNPLA7 or PNPLA8 or PLB1 or ASPG or CLCF1

53. sn-Glycero-3-phosphoethanolamine glycerophosphohydrolase, EC 3.1.4.2
   H2O + sn-glycerol-3-PE -> ethanolamine + H+ + sn-glycerol-3-phosphate  (cytosol)
   Genes: GPCPD1

54. CDPethanolamine:1,2-diacylglycerol ethanolaminephosphotransferase, EC 2.7.8.1
   1,2-diacylglycerol-LD-PS pool + CDP-ethanolamine -> CMP + H+ + PE-PS-LD pool  (cytosol)
   Genes: CEPT1 or SELENOI
   Evidence: PMID 17132865

55. Phsophatidyl-L-serine carboxy-lyase, EC 4.1.1.65
   CO2 + PE-PS-LD pool -> H+ + PS-LD pool  (cytosol)
   Genes: PISD
   Evidence: PMID 15052332, 6859873, 9211308

56. phospholipase D (PS-LD pool), EC 3.1.4.4
   H2O + PS-LD pool -> H+ + phosphatidate-LD-PS pool + serine  (cytosol)
   Genes: PLD1 or PLD2
   Evidence: PMID 11182251

57. 1,2-diacyl-sn-glycerol 3-phosphate phosphohydrolase, EC 3.1.3.4
   H2O + phosphatidate-LD-PS pool -> 1,2-diacylglycerol-LD-PS pool + Pi  (cytosol)
   Genes: PLPP1 or LPIN2 or PLPPR2 or PLPPR4 or PLPPR3 or LPIN3 or LPIN1 or PLPP2 or PLPP5 or PLPP3 or PLPP4
   Evidence: PMID 8403799, 9370313

58. S-Adenosyl-L-methionine:ethanolamine-phosphate N-methyltransferase, EC 2.1.1.103
   ethanolamine-phosphate + SAM -> H+ + N-methylethanolamine-phosphate + SAH  (cytosol)
   Genes: CYP27A1
   Evidence: PMID 2403362

59. S-Adenosyl-L-methionine:methylethanolamine phosphate N-methyltransferase, EC 2.1.1.103
   N-methylethanolamine-phosphate + SAM -> 2 H+ + phosphodimethylethanolamine + SAH  (cytosol)
   Evidence: PMID 2403362

60. S-Adenosyl-L-methionine:phosphodimethylethanolamine N-methyltransferase, EC 2.1.1.103
   phosphodimethylethanolamine + SAM -> phosphocholine + SAH  (cytosol)
   Evidence: PMID 2403362

61. acyl-CoA:1-acyl-sn-glycerol-3-phosphate 2-O-acyltransferase, EC 2.3.1.51
   1-acylglycerol-3P pool + acyl-CoA pool -> CoA + phosphatidate-LD-PE pool  (cytosol)
   Genes: ABHD5 or AGPAT4 or MBOAT2 or AGPAT5 or AGPAT3 or AGPAT2 or MBOAT1 or LCLAT1 or AGPAT1
   Evidence: PMID 16620771

62. acyl-CoA:1-acyl-sn-glycerol-3-phosphate 2-O-acyltransferase, EC 2.3.1.51
   1-acylglycerol-3P pool + acyl-CoA pool -> CoA + phosphatidate-LD-PS pool  (cytosol)
   Genes: ABHD5 or AGPAT4 or MBOAT2 or AGPAT5 or AGPAT3 or AGPAT2 or MBOAT1 or LCLAT1 or AGPAT1
   Evidence: PMID 16620771

63. acyl-CoA:1-acyl-sn-glycerol-3-phosphate 2-O-acyltransferase, EC 2.3.1.51
   1-acylglycerol-3P pool + acyl-CoA pool -> CoA + phosphatidate-LD-PI pool  (cytosol)
   Genes: ABHD5 or AGPAT4 or MBOAT2 or AGPAT5 or AGPAT3 or AGPAT2 or MBOAT1 or LCLAT1 or AGPAT1
   Evidence: PMID 16620771

64. Phosphatidate Cytidylyltransferase, EC 2.7.7.41
   CTP + H+ + phosphatidate-LD-PI pool -> CDP-diacylglycerol-LD-PI pool + PPi  (cytosol)
   Genes: CDS2 or CDS1
   Evidence: PMID 1330695, 9370329

65. CDP-diacylglycerol:myo-inositol 3-phosphatidyltransferase, EC 2.7.8.11
   CDP-diacylglycerol-LD-PI pool + inositol -> CMP + H+ + PI pool  (cytosol)
   Genes: CDIPT
   Evidence: PMID 9370331

66. 1,2-diacyl-sn-glycerol 3-phosphate phosphohydrolase, EC 3.1.3.4
   H2O + phosphatidate-LD-PI pool -> 1,2-diacylglycerol-LD-PI pool + Pi  (cytosol)
   Genes: PLPP1 or LPIN2 or PLPPR2 or PLPPR4 or PLPPR3 or LPIN3 or LPIN1 or PLPP2 or PLPP5 or PLPP3 or PLPP4
   Evidence: PMID 8403799, 9370313

67. acyl-CoA:1-acyl-sn-glycerol-3-phosphate 2-O-acyltransferase, EC 2.3.1.51
   1-acylglycerol-3P pool + acyl-CoA pool -> CoA + phosphatidate-LD-SM pool  (cytosol)
   Genes: ABHD5 or AGPAT4 or MBOAT2 or AGPAT5 or AGPAT3 or AGPAT2 or MBOAT1 or LCLAT1 or AGPAT1
   Evidence: PMID 16620771

68. 1,2-diacyl-sn-glycerol 3-phosphate phosphohydrolase, EC 3.1.3.4
   H2O + phosphatidate-LD-SM pool -> 1,2-diacylglycerol-LD-SM pool + Pi  (cytosol)
   Genes: PLPP1 or LPIN2 or PLPPR2 or PLPPR4 or PLPPR3 or LPIN3 or LPIN1 or PLPP2 or PLPP5 or PLPP3 or PLPP4
   Evidence: PMID 8403799, 9370313

69. acyl-CoA:1-acyl-sn-glycerol-3-phosphate 2-O-acyltransferase, EC 2.3.1.51
   1-acylglycerol-3P-bile-PC pool + acyl-CoA-bile-PC pool -> CoA + phosphatidate-bile-PC pool  (cytosol)
   Genes: ABHD5 or AGPAT4 or MBOAT2 or AGPAT5 or AGPAT3 or AGPAT2 or MBOAT1 or LCLAT1 or AGPAT1
   Evidence: PMID 16620771

70. 1,2-diacyl-sn-glycerol 3-phosphate phosphohydrolase, EC 3.1.3.4
   H2O + phosphatidate-bile-PC pool -> 1,2-diacylglycerol-bile-PC pool + Pi  (cytosol)
   Genes: PLPP1 or LPIN2 or PLPPR2 or PLPPR4 or PLPPR3 or LPIN3 or LPIN1 or PLPP2 or PLPP5 or PLPP3 or PLPP4
   Evidence: PMID 15258914, 17463059

71. CDP-diacylglycerol:myo-inositol 3-phosphatidyltransferase, EC 2.7.8.11
   CDP-diacylglycerol-LD-PI pool + inositol -> CMP + H+ + PI pool  (endoplasmic reticulum)
   Genes: CDIPT
   Evidence: PMID 9370331

72. Phosphatidylethanolamine N-Methyltransferase, EC 2.1.1.17
   PE-LD pool + 3 SAM -> 3 H+ + PC-LD pool + 3 SAH  (endoplasmic reticulum)
   Genes: PEMT
   Evidence: PMID 9989271

73. phosphatidylcholine phosphatidohydrolase, EC 3.1.4.4
   H2O + PC-LD pool -> choline + H+ + phosphatidate-LD-PC pool  (endoplasmic reticulum)
   Genes: PLD1 or PLD2

74. Phosphatidylserine Decarboxylase, EC 4.1.1.65
   H+ + PS-LD pool -> CO2 + PE-LD pool  (mitochondria)
   Genes: PISD
   Evidence: PMID 15052331, 9370338

75. Phosphatidylethanolamine N-Methyltransferase, EC 2.1.1.17
   PE-LD pool + 3 SAM -> 3 H+ + PC-LD pool + 3 SAH  (mitochondria)
   Genes: PEMT
   Evidence: PMID 9989271

76. Choline Phosphatase, EC 3.1.4.4
   H2O + PC-LD pool -> choline + H+ + phosphatidate-LD-PC pool  (mitochondria)
   Genes: PLD1
   Evidence: PMID 11481335, 8530346

77. Phosphatidylethanolamine N-Methyltransferase, EC 2.1.1.17
   SAM + Phosphatidyl-N-Methylethanolamine -> 2 H+ + SAH + Phosphatidyl-N-Dimethylethanolamine  (mitochondria)
   Genes: PEMT
   Evidence: PMID 12431977

78. Phosphatidylethanolamine N-Methyltransferase, EC 2.1.1.17
   SAM + Phosphatidyl-N-Dimethylethanolamine -> PC-LD pool + SAH  (mitochondria)
   Genes: PEMT
   Evidence: PMID 12431977

79. Phosphatidylethanolamine N-Methyltransferase, EC 2.1.1.17
   SAM + Phosphatidyl-N-Methylethanolamine -> 2 H+ + SAH + Phosphatidyl-N-Dimethylethanolamine  (endoplasmic reticulum)
   Genes: PEMT
   Evidence: PMID 12431977

80. Phosphatidylethanolamine N-Methyltransferase, EC 2.1.1.17
   SAM + Phosphatidyl-N-Dimethylethanolamine -> PC-LD pool + SAH  (endoplasmic reticulum)
   Genes: PEMT
   Evidence: PMID 12431977

81. Alcohol Dehydrogenase (NADP+), EC 1.1.1.2
   H+ + NADPH + 1-Acylglycerone 3-Phosphate -> NADP+ + lysophosphatidic acid  (cytosol)
   Genes: AKR1A1
   Evidence: PMID 7669785

82. Alcohol Dehydrogenase (NADP+), EC 1.1.1.2
   alkyl-glycerone-3-phosphate + H+ + NADPH -> NADP+ + 1-Alkyl-Sn-Glycerol 3-Phosphate  (cytosol)
   Genes: AKR1A1
   Evidence: PMID 3615425

83. 1-Alkyl-Sn-Glycerol 3-Phosphate acetylation
   acetyl-CoA + 1-Alkyl-Sn-Glycerol 3-Phosphate <-> CoA + 1-Alkyl-2-Acetyl-Sn-Glycerol 3-Phosphate  (cytosol)

84. Alkylacetylglycerophosphatase, EC 3.1.3.59
   H2O + 1-Alkyl-2-Acetyl-Sn-Glycerol 3-Phosphate <-> 1-alkyl-2-acetyl-sn-glycerol + Pi  (cytosol)
   Evidence: PMID 8786821

85. Phospholipase D, EC 3.1.4.4
   H2O + PS-LD pool -> H+ + phosphatidate-LD-PS pool + serine  (Golgi apparatus)
   Genes: PLD1
   Evidence: PMID 11182251

86. Phospholipase D, EC 3.1.4.4
   H2O + PS-LD pool -> H+ + phosphatidate-LD-PS pool + serine  (endoplasmic reticulum)
   Genes: PLD1
   Evidence: PMID 11182251

87. aldo-keto reductase (1-acylglycerol-3P pool), EC 1.1.1.2
   NADP+ + 1-acylglycerol-3P pool <-> acylglycerone-phosphate + H+ + NADPH  (cytosol)
   Genes: AKR1A1
   Evidence: PMID 7669785

88. alkylglycerone phosphate synthase (acylglycerone-phosphate), EC 2.5.1.26
   acylglycerone-phosphate + Hydroxy Alkyl Chain -> alkyl-glycerone-3-phosphate + H+ + fatty acid pool  (peroxisome)
   Genes: AGPS

89. plasmanylethanolamine desaturase, EC 1.14.19.77
   1-alkyl-2-acylglycerophosphoethanolamine + H+ + NADPH + O2 -> 2 H2O + NADP+ + O-1-alk-1-enyl-2-acyl-sn-glycero-3-phosphoethanolamine  (cytosol)

90. 1-Alkyl-2-acetyl-sn-glycero-3-phosphocholine acetohydrolase, EC 3.1.1.47
   2-acetyl-1-alkyl-sn-glycero-3-phosphocholine + H2O -> 1-organyl-2-lyso-sn-glycero-3-phosphocholine + acetate + H+  (extracellular)
   Genes: PLA2G7

91. ATP:glycerone phosphotransferase, EC 2.7.1.29
   ATP + glycerone -> ADP + DHAP + H+  (extracellular)
   Genes: TKFC

92. Acetyl-CoA:choline O-acetyltransferase, EC 2.3.1.6
   acetylcholine + CoA <-> acetyl-CoA + choline  (nucleus)
   Genes: CHAT

93. Acetylcholine aectylhydrolase, EC 3.1.1.7, 3.1.1.8
   acetylcholine + H2O -> acetate + choline + H+  (extracellular)
   Genes: ACHE or BCHE

94. 1-Alkyl-2-acetyl-sn-glycero-3-phosphocholine acetohydrolase, EC 3.1.1.47
   2-acetyl-1-alkyl-sn-glycero-3-phosphocholine + H2O -> 1-alkyl-2-lysoglycerol-3-phosphocholine + acetate + H+  (extracellular)
   Genes: PLA2G7

95. 1-radyl-2-acyl-sn-glycero-3-phosphocholine hydrolysis
   1-radyl-2-acyl-sn-glycero-3-phosphocholine + H2O -> 1-alkyl-2-lysoglycerol-3-phosphocholine + H+ + fatty acid pool  (cytosol)

96. unspecific monooxygenase (1-alkyl-2-lysoglycerol-3-phosphocholine), EC 1.14.14.1
   1-alkyl-2-lysoglycerol-3-phosphocholine + H2O -> choline + H+ + 1-Alkyl-Sn-Glycerol 3-Phosphate  (cytosol)

97. Acetyl-CoA:1-alkyl-sn-glycero-3-phosphocholine 2-O-acetyltransferase, EC 2.3.1.67
   1-alkyl-2-lysoglycerol-3-phosphocholine + acetyl-CoA -> 2-acetyl-1-alkyl-sn-glycero-3-phosphocholine + CoA  (cytosol)
   Genes: LPCAT2 or LPCAT1 or LPCAT4

98. 1-Alkyl-2-acetyl-sn-glycero-3-phosphocholine acetohydrolase, EC 3.1.1.47
   2-acetyl-1-alkyl-sn-glycero-3-phosphocholine + H2O -> 1-organyl-2-lyso-sn-glycero-3-phosphocholine + acetate + H+  (cytosol)
   Genes: PAFAH1B1 or PAFAH1B3 or PAFAH2 or ASPG or PAFAH1B2

99. Acetyl-CoA:1-alkyl-sn-glycero-3-phosphocholine 2-O-acetyltransferase, EC 2.3.1.67
   1-organyl-2-lyso-sn-glycero-3-phosphocholine + acetyl-CoA -> 2-acetyl-1-alkyl-sn-glycero-3-phosphocholine + CoA  (cytosol)
   Genes: LPCAT2 or LPCAT1

100. 1-Alkyl-2-acetyl-sn-glycero-3-phosphocholine acetohydrolase, EC 3.1.1.47
   2-acetyl-1-alkyl-sn-glycero-3-phosphocholine + H2O -> 1-alkyl-2-lysoglycerol-3-phosphocholine + acetate + H+  (cytosol)
   Genes: PAFAH1B1 or PAFAH1B3 or PAFAH2 or ASPG or PAFAH1B2

101. phosphatidylcholine phosphatidohydrolase, EC 3.1.4.4
   H2O + PC-LD pool -> choline + H+ + phosphatidate-LD-PC pool  (Golgi apparatus)
   Genes: PLD1 or PLD2

102. Secretion of VLDL
   Very Low Density Lipoprotein [cytosol] -> Very Low Density Lipoprotein [extracellular]
   Evidence: PMID 12624568
   Note: ISBN:9781904798323;ISBN:9781282335806

103. Secretion of Chylomicron
   Chylomicron Lipoprotein [cytosol] -> Chylomicron Lipoprotein [extracellular]
   Evidence: PMID 12624568
   Note: ISBN:9781904798323;ISBN:9781282335806